One subsystem of AGORA2 Staphylococcus epidermidis NIH05001, a genome-scale metabolic model of Staphylococcus epidermidis NIH05001, version 2.01: 174 reactions and 68 genes (part 1 of 2).

reaction | equation | compartment | EC | gene rule | PMID
14-methyl-hexa-decanoyl-ACP[acyl-carrier-protein] transferase | 14-methyl-hexa-decanoyl-ACP + CoA <=> acyl carrier protein + fa12coa,Anteiso-C17:0 CoA Anteisoheptadecanoyl-CoA | cytosol | 2.3.1.180 | WP_002469385.1 or HMPREF9973_RS11300 | -
2-methylbutanoyl-CoA[acyl-carrier-protein] transferase | 2-methylbutanoyl-CoA(4-) + acyl carrier protein <=> 2-methylbutanoyl-ACP,2-methylbutyryl-ACP + CoA | cytosol | 2.3.1.180 | WP_002469385.1 or HMPREF9973_RS11300 | -
12-methyl-tetra-decanoyl-ACP[acyl-carrier-protein] transferase | 12-methyl-tetra-decanoyl-ACP + CoA <=> acyl carrier protein + fa4coa,Anteiso-C15:0 CoA Anteisopentadecanoyl-CoA | cytosol | 2.3.1.180 | HMPREF9973_RS11300 or WP_002469385.1 | -
2-methylpropionyl-CoA[acyl-carrier-protein] transferase | acyl carrier protein + isobutyryl-CoA(4-) <=> 2-methylpropionyl-ACP,isobutyryl-ACP + CoA | cytosol | 2.3.1.180 | HMPREF9973_RS11300 or WP_002469385.1 | -
14-methyl-pentadecanoyl-ACP[acyl-carrier-protein] transferase | 14-methyl-pentadecanoyl-ACP + CoA <=> acyl carrier protein + fa6coa,Iso-C16:0 CoA Isohexadecanoyl-CoA | cytosol | 2.3.1.180 | WP_002469385.1 or HMPREF9973_RS11300 | -
15-methyl-hexa-decanoyl-ACP[acyl-carrier-protein] transferase | 15-methyl-hexa-decanoyl-ACP + CoA <=> acyl carrier protein + fa11coa, Iso-C17:0 CoA Isoheptadecanoyl-CoA | cytosol | 2.3.1.180 | HMPREF9973_RS11300 or WP_002469385.1 | -
13-methyl-tetra-decanoyl-ACP[acyl-carrier-protein] transferase | 13-methyl-tetra-decanoyl-ACP + CoA <=> acyl carrier protein + fa3coa,Iso-C15:0 CoA Isopentadecanoyl-CoA | cytosol | 2.3.1.180 | WP_002469385.1 or HMPREF9973_RS11300 | -
12-methyl-tridecanoyl-ACP[acyl-carrier-protein] transferase | 12-methyl-tridecanoyl-ACP + CoA <=> acyl carrier protein + fa1coa,Iso-C14:0 CoA Isotetradecanoyl-CoA | cytosol | 2.3.1.180 | WP_002469385.1 or HMPREF9973_RS11300 | -
3-methylbutanoyl-CoA[acyl-carrier-protein] transferase | acyl carrier protein + Isovaleryl-CoA <=> 3-methylbutanoyl-ACP,isovaleryl-ACP + CoA | cytosol | 2.3.1.180 | HMPREF9973_RS11300 or WP_002469385.1 | -
hexadecanoyl-ACP[acyl-carrier-protein] transferase | CoA + Palmitoyl-ACP (n-C16:0ACP) <=> acyl carrier protein + Palmitoyl-CoA (n-C16:0CoA) | cytosol | 2.3.1.180 | WP_002469385.1 or HMPREF9973_RS11300 | -
stearyl-ACP[acyl-carrier-protein] transferase | CoA + Octadecanoyl-ACP (n-C18:0ACP) <=> acyl carrier protein + Stearoyl-CoA (n-C18:0CoA) | cytosol | 2.3.1.180 | WP_002469385.1 or HMPREF9973_RS11300 | -
tetradecanoyl-ACP[acyl-carrier-protein] transferase | CoA + Myristoyl-ACP (n-C14:0ACP) <=> acyl carrier protein + Tetradecanoyl-CoA (n-C14:0CoA) | cytosol | 2.3.1.180 | WP_002469385.1 or HMPREF9973_RS11300 | -
myristoyl-1-acylglycerol-3-phosphate O-acyltransferase | 1-tetradecanoyl-sn-glycerol 3-phosphate + Tetradecanoyl-CoA (n-C14:0CoA) => CoA + 1,2-ditetradecanoyl-sn-glycerol 3-phosphate | cytosol | 2.3.1.51 | EQW00_RS05675 or HMPREF9973_RS08190 | -
CDP-diacylglycerol synthetase (n-C14:0) | CTP + H+ + 1,2-ditetradecanoyl-sn-glycerol 3-phosphate => CDP-1,2-ditetradecanoylglycerol + Diphosphate | cytosol | 2.7.7.41 | EQW00_RS07940 or HMPREF9973_RS11450 | -
Phosphatidylglycerol synthase (n-C14:0) | CDP-1,2-ditetradecanoylglycerol + Glycerol 3-phosphate => CMP + H+ + Phosphatidylglycerophosphate (ditetradecanoyl, n-C14:0) | cytosol | 2.7.8.5 | HMPREF9973_RS11550 or pgsA | -
stearoyl-1-acylglycerol-3-phosphate O-acyltransferase | 1-octadecanoyl-sn-glycerol 3-phosphate + Stearoyl-CoA (n-C18:0CoA) => CoA + 1,2-dioctadecanoyl-sn-glycerol 3-phosphate | cytosol | 2.3.1.51 | EQW00_RS05675 or HMPREF9973_RS08190 | -
CDP-diacylglycerol synthetase (n-C18:0) | CTP + H+ + 1,2-dioctadecanoyl-sn-glycerol 3-phosphate => CDP-1,2-dioctadecanoylglycerol + Diphosphate | cytosol | 2.7.7.41 | HMPREF9973_RS11450 or EQW00_RS07940 | -
Phosphatidylglycerol synthase (n-C18:0) | CDP-1,2-dioctadecanoylglycerol + Glycerol 3-phosphate => CMP + H+ + Phosphatidylglycerophosphate (dioctadecanoyl, n-C18:0) | cytosol | 2.7.8.5 | pgsA or HMPREF9973_RS11550 | -
phosphatidylglycerol phosphate phosphatase (n-C18:0) | H2O + Phosphatidylglycerophosphate (dioctadecanoyl, n-C18:0) => Phosphatidylglycerol (dioctadecanoyl, n-C18:0) + phosphate | cytosol | 3.1.3.27 | - | -
stearoyl-cardiolipin synthase | 2 Phosphatidylglycerol (dioctadecanoyl, n-C18:0) <=> cardiolipin (tetraoctadecanoyl, n-C18:0) + Glycerol | cytosol | 2.7.8.- | HMPREF9973_RS08510 | -
myristoyl-cardiolipin synthase | 2 Phosphatidylglycerol (ditetradecanoyl, n-C14:0) <=> cardiolipin (tetratetradecanoyl, n-C14:0) + Glycerol | cytosol | 2.7.8.- | HMPREF9973_RS08510 | -
palmitoyl-cardiolipin synthase | 2 Phosphatidylglycerol (dihexadecanoyl, n-C16:0) <=> cardiolipin (tetrahexadecanoyl, n-C16:0) + Glycerol | cytosol | 2.7.8.- | HMPREF9973_RS08510 | -
anteisopentadecanoyl-cardiolipin synthase | 2 Phosphatidylglycerol (12-methyl-tetradecanoyl, anteiso-C15) <=> cardiolipin (12-methyl-tetradecanoyl, anteiso-C15) + Glycerol | cytosol | 2.7.8.- | HMPREF9973_RS08510 | -
anteisoheptadecanoyl-cardiolipin synthase | 2 Phosphatidylglycerol (14-methyl-hexadecanoyl, anteiso-C17) <=> cardiolipin (14-methyl-hexadecanoyl, anteiso-C17) + Glycerol | cytosol | 2.7.8.- | HMPREF9973_RS08510 | -
isotetradecanoyl-cardiolipin synthase | 2 Phosphatidylglycerol (12-methyltridecanoyl, iso-C14) <=> cardiolipin (12-methyl-tridecanoyl, iso-C14) + Glycerol | cytosol | 2.7.8.- | HMPREF9973_RS08510 | -
isopentadecanoyl-cardiolipin synthase | 2 Phosphatidylglycerol (13-methyltetradecanoyl, iso-C15) <=> cardiolipin (13-methyl-tetradecanoyl, iso-C15) + Glycerol | cytosol | 2.7.8.- | HMPREF9973_RS08510 | -
isohexadecanoyl-cardiolipin synthase | 2 Phosphatidylglycerol (14-methylpentadecanoyl, iso-C16) <=> cardiolipin (14-methyl-pentadecanoyl, iso-C16) + Glycerol | cytosol | 2.7.8.- | HMPREF9973_RS08510 | -
isoheptadecanoyl-cardiolipin synthase | 2 Phosphatidylglycerol (15-methyl-hexadecanoyl, iso-C17) <=> cardiolipin (15-methyl-hexadecanoyl, iso-C17) + Glycerol | cytosol | 2.7.8.- | HMPREF9973_RS08510 | -
Glycerol dehydrogenase | Glycerol + NAD+ => glycerone + H+ + NADH | cytosol | 1.1.1.6 | (HMPREF9973_RS10325 or EQW00_RS01175) or (HMPREF9973_RS10325 or EQW00_RS01175) | -
Glycerol Kinase | ATP + Glycerol => ADP + Glycerol 3-phosphate + H+ | cytosol | 2.7.1.30 | glpK or HMPREF9973_RS11635 | -
glycerol-3-phosphate acyltransferase (C12:0) | Dodecanoyl-ACP (n-C12:0ACP) + Glycerol 3-phosphate => 1-acyl-sn-glycerol 3-phosphate(2-) + acyl carrier protein | cytosol | 2.3.1.15 | plsY or (HMPREF9973_RS11295 and HMPREF9973_RS11025) | -
1-tetradecanoyl-sn-glycerol 3-phosphate O-acyltransferase (n-C12:0) | 1-acyl-sn-glycerol 3-phosphate(2-) + Dodecanoyl-ACP (n-C12:0ACP) => acyl carrier protein + 1,2-didodecanoyl-sn-glycerol 3-phosphate | cytosol | 2.3.1.51 | EQW00_RS05675 or HMPREF9973_RS08190 | -
CDP-diacylglycerol synthetase (n-C12:0) | CTP + H+ + 1,2-didodecanoyl-sn-glycerol 3-phosphate => CDP-1,2-didodecanoylglycerol + Diphosphate | cytosol | 2.7.7.41 | EQW00_RS07940 or HMPREF9973_RS11450 | -
Phosphatidylglycerol synthase (n-C12:0) | CDP-1,2-didodecanoylglycerol + Glycerol 3-phosphate => CMP + H+ + Phosphatidylglycerophosphate (didodecanoyl, n-C12:0) | cytosol | 2.7.8.5 | HMPREF9973_RS11550 or pgsA | -
Lysophospholipase L1 (2-acylglycerophosphotidate, n-C12:0) | 1-acyl-sn-glycerol 3-phosphate(2-) + H2O => laurate + Glycerol 3-phosphate + H+ | cytosol | 3.1.1.5 | HMPREF9973_RS00080 or WP_000558975.1 or WP_002484455.1 or HMPREF9973_RS05845 or HMPREF9973_RS11645 or EQW00_RS07735 | -
glycerol-3-phosphate acyltransferase (C14:0) | Glycerol 3-phosphate + Myristoyl-ACP (n-C14:0ACP) => 1-tetradecanoyl-sn-glycerol 3-phosphate + acyl carrier protein | cytosol | 2.3.1.15 | plsY or (HMPREF9973_RS11025 and HMPREF9973_RS11295) | -
1-tetradecanoyl-sn-glycerol 3-phosphate O-acyltransferase (n-C14:0) | 1-tetradecanoyl-sn-glycerol 3-phosphate + Myristoyl-ACP (n-C14:0ACP) => acyl carrier protein + 1,2-ditetradecanoyl-sn-glycerol 3-phosphate | cytosol | 2.3.1.51 | EQW00_RS05675 or HMPREF9973_RS08190 | -
Lysophospholipase L1 (2-acylglycerophosphotidate, n-C14:0) | 1-tetradecanoyl-sn-glycerol 3-phosphate + H2O => Glycerol 3-phosphate + H+ + tetradecanoate (n-C14:0) | cytosol | 3.1.1.5 | WP_002484455.1 or HMPREF9973_RS05845 or HMPREF9973_RS00080 or WP_000558975.1 or HMPREF9973_RS11645 or EQW00_RS07735 | -
glycerol-3-phosphate acyltransferase (C14:1) | Glycerol 3-phosphate + cis-tetradec-7-enoyl-[acyl-carrier protein] (n-C14:1) => 1-tetradec-7-enoyl-sn-glycerol 3-phosphate + acyl carrier protein | cytosol | 2.3.1.15 | plsY or (HMPREF9973_RS11025 and HMPREF9973_RS11295) | -
1-tetradec-7-enoyl-sn-glycerol 3-phosphate O-acyltransferase (n-C14:1) | 1-tetradec-7-enoyl-sn-glycerol 3-phosphate + cis-tetradec-7-enoyl-[acyl-carrier protein] (n-C14:1) => acyl carrier protein + 1,2-ditetradec-7-enoyl-sn-glycerol 3-phosphate | cytosol | 2.3.1.51 | EQW00_RS05675 or HMPREF9973_RS08190 | -
CDP-diacylglycerol synthetase (n-C14:1) | CTP + H+ + 1,2-ditetradec-7-enoyl-sn-glycerol 3-phosphate => CDP-1,2-ditetradec-7-enoylglycerol + Diphosphate | cytosol | 2.7.7.41 | EQW00_RS07940 or HMPREF9973_RS11450 | -
Phosphatidylglycerol synthase (n-C14:1) | CDP-1,2-ditetradec-7-enoylglycerol + Glycerol 3-phosphate => CMP + H+ + Phosphatidylglycerophosphate (ditetradec-7-enoyl, n-C14:1) | cytosol | 2.7.8.5 | pgsA or HMPREF9973_RS11550 | -
Lysophospholipase L1 (2-acylglycerophosphotidate, n-C14:1) | 1-tetradec-7-enoyl-sn-glycerol 3-phosphate + H2O => Glycerol 3-phosphate + H+ + tetradecenoate (n-C14:1) | cytosol | 3.1.1.5 | HMPREF9973_RS05845 or WP_002484455.1 or WP_000558975.1 or HMPREF9973_RS00080 or EQW00_RS07735 or HMPREF9973_RS11645 | -
glycerol-3-phosphate acyltransferase (C16:0) | Glycerol 3-phosphate + Palmitoyl-ACP (n-C16:0ACP) => 1-hexadecanoyl-sn-glycerol 3-phosphate + acyl carrier protein | cytosol | 2.3.1.15 | plsY or (HMPREF9973_RS11295 and HMPREF9973_RS11025) | -
palmitoyl-1-acylglycerol-3-phosphate O-acyltransferase | 1-hexadecanoyl-sn-glycerol 3-phosphate + Palmitoyl-CoA (n-C16:0CoA) => CoA + 1,2-dihexadecanoyl-sn-glycerol 3-phosphate | cytosol | 2.3.1.51 | EQW00_RS05675 or HMPREF9973_RS08190 | -
CDP-diacylglycerol synthetase (n-C16:0) | CTP + H+ + 1,2-dihexadecanoyl-sn-glycerol 3-phosphate => CDP-1,2-dihexadecanoylglycerol + Diphosphate | cytosol | 2.7.7.41 | HMPREF9973_RS11450 or EQW00_RS07940 | -
Phosphatidylglycerol synthase (n-C16:0) | CDP-1,2-dihexadecanoylglycerol + Glycerol 3-phosphate => CMP + H+ + Phosphatidylglycerophosphate (dihexadecanoyl, n-C16:0) | cytosol | 2.7.8.5 | HMPREF9973_RS11550 or pgsA | -
1-hexadecanoyl-sn-glycerol 3-phosphate O-acyltransferase (n-C16:0) | 1-hexadecanoyl-sn-glycerol 3-phosphate + Palmitoyl-ACP (n-C16:0ACP) => acyl carrier protein + 1,2-dihexadecanoyl-sn-glycerol 3-phosphate | cytosol | 2.3.1.51 | HMPREF9973_RS08190 or EQW00_RS05675 | -
Lysophospholipase L1 (2-acylglycerophosphotidate, n-C16:0) | 1-hexadecanoyl-sn-glycerol 3-phosphate + H2O => Glycerol 3-phosphate + H+ + Hexadecanoate (n-C16:0) | cytosol | 3.1.1.5 | WP_000558975.1 or HMPREF9973_RS00080 or HMPREF9973_RS05845 or WP_002484455.1 or EQW00_RS07735 or HMPREF9973_RS11645 | -
glycerol-3-phosphate acyltransferase (C16:1) | Glycerol 3-phosphate + cis-hexadec-9-enoyl-[acyl-carrier protein] (n-C16:1) => 1-hexadec-9-enoyl-sn-glycerol 3-phosphate + acyl carrier protein | cytosol | 2.3.1.15 | plsY or (HMPREF9973_RS11295 and HMPREF9973_RS11025) | -
1-hexadec-7-enoyl-sn-glycerol 3-phosphate O-acyltransferase (n-C16:1) | 1-hexadec-9-enoyl-sn-glycerol 3-phosphate + cis-hexadec-9-enoyl-[acyl-carrier protein] (n-C16:1) => acyl carrier protein + 1,2-dihexadec-9-enoyl-sn-glycerol 3-phosphate | cytosol | 2.3.1.51 | HMPREF9973_RS08190 or EQW00_RS05675 | -
CDP-diacylglycerol synthetase (n-C16:1) | CTP + H+ + 1,2-dihexadec-9-enoyl-sn-glycerol 3-phosphate => CDP-1,2-dihexadec-9-enoylglycerol + Diphosphate | cytosol | 2.7.7.41 | HMPREF9973_RS11450 or EQW00_RS07940 | -
Phosphatidylglycerol synthase (n-C16:1) | CDP-1,2-dihexadec-9-enoylglycerol + Glycerol 3-phosphate => CMP + H+ + Phosphatidylglycerophosphate (dihexadec-9-enoyl, n-C16:1) | cytosol | 2.7.8.5 | HMPREF9973_RS11550 or pgsA | -
Lysophospholipase L1 (2-acylglycerophosphotidate, n-C16:1) | 1-hexadec-9-enoyl-sn-glycerol 3-phosphate + H2O => Glycerol 3-phosphate + H+ + Hexadecenoate (n-C16:1) | cytosol | 3.1.1.5 | WP_002484455.1 or HMPREF9973_RS05845 or WP_000558975.1 or HMPREF9973_RS00080 or EQW00_RS07735 or HMPREF9973_RS11645 | -
glycerol-3-phosphate acyltransferase (C18:0) | Glycerol 3-phosphate + Octadecanoyl-ACP (n-C18:0ACP) => 1-octadecanoyl-sn-glycerol 3-phosphate + acyl carrier protein | cytosol | 2.3.1.15 | plsY or (HMPREF9973_RS11025 and HMPREF9973_RS11295) | -
1-octadecanoyl-sn-glycerol 3-phosphate O-acyltransferase (n-C18:0) | 1-octadecanoyl-sn-glycerol 3-phosphate + Octadecanoyl-ACP (n-C18:0ACP) => acyl carrier protein + 1,2-dioctadecanoyl-sn-glycerol 3-phosphate | cytosol | 2.3.1.51 | EQW00_RS05675 or HMPREF9973_RS08190 | -
Phosphatidate phosphatase (n-C18:0) | H2O + 1,2-dioctadecanoyl-sn-glycerol 3-phosphate => 1,2-Diacyl-sn-glycerol (dioctadecanoyl, n-C18:0) + phosphate | cytosol | 3.1.3.4 | - | -
diacylglycerol kinase (n-C18:0) | 1,2-Diacyl-sn-glycerol (dioctadecanoyl, n-C18:0) + ATP => ADP + H+ + 1,2-dioctadecanoyl-sn-glycerol 3-phosphate | cytosol | 2.7.1.107 | HMPREF9973_RS09560 or EQW00_RS06400 or WP_001830377.1 | -
Lysophospholipase L1 (2-acylglycerophosphotidate, n-C18:0) | 1-octadecanoyl-sn-glycerol 3-phosphate + H2O => Glycerol 3-phosphate + H+ + octadecanoate (n-C18:0) | cytosol | 3.1.1.5 | EQW00_RS07735 or HMPREF9973_RS11645 or WP_002484455.1 or HMPREF9973_RS05845 or WP_000558975.1 or HMPREF9973_RS00080 | -
glycerol-3-phosphate acyltransferase (C18:1) | Glycerol 3-phosphate + cis-octadec-11-enoyl-[acyl-carrier protein] (n-C18:1) => 1-octadec-11-enoyl-sn-glycerol 3-phosphate + acyl carrier protein | cytosol | 2.3.1.15 | plsY or (HMPREF9973_RS11295 and HMPREF9973_RS11025) | -
1-octadec-7-enoyl-sn-glycerol 3-phosphate O-acyltransferase (n-C18:1) | 1-octadec-11-enoyl-sn-glycerol 3-phosphate + cis-octadec-11-enoyl-[acyl-carrier protein] (n-C18:1) => acyl carrier protein + 1,2-dioctadec-11-enoyl-sn-glycerol 3-phosphate | cytosol | 2.3.1.51 | HMPREF9973_RS08190 or EQW00_RS05675 | -
CDP-diacylglycerol synthetase (n-C18:1) | CTP + H+ + 1,2-dioctadec-11-enoyl-sn-glycerol 3-phosphate => CDP-1,2-dioctadec-11-enoylglycerol + Diphosphate | cytosol | 2.7.7.41 | EQW00_RS07940 or HMPREF9973_RS11450 | -
Phosphatidylglycerol synthase (n-C18:1) | CDP-1,2-dioctadec-11-enoylglycerol + Glycerol 3-phosphate => CMP + H+ + Phosphatidylglycerophosphate (dioctadec-11-enoyl, n-C18:1) | cytosol | 2.7.8.5 | pgsA or HMPREF9973_RS11550 | -
Lysophospholipase L1 (2-acylglycerophosphotidate, n-C18:1) | 1-octadec-11-enoyl-sn-glycerol 3-phosphate + H2O => Glycerol 3-phosphate + H+ + octadecenoate (n-C18:1) | cytosol | 3.1.1.5 | EQW00_RS07735 or HMPREF9973_RS11645 or HMPREF9973_RS05845 or WP_002484455.1 or HMPREF9973_RS00080 or WP_000558975.1 | -
anteisopentadecanoyl-glycerol-3-phosphate O-acyltransferase | fa4coa,Anteiso-C15:0 CoA Anteisopentadecanoyl-CoA + Glycerol 3-phosphate + H+ => 1-anteisopentadecanoyl-sn-glycerol 3-phosphate (12-methyl-tetradecanoyl, anteiso-C15) + CoA | cytosol | 2.3.1.15 | plsY or (HMPREF9973_RS11025 and HMPREF9973_RS11295) | -
anteisopentadecanoyl-1-acylglycerol-3-phosphate O-acyltransferase | 1-anteisopentadecanoyl-sn-glycerol 3-phosphate (12-methyl-tetradecanoyl, anteiso-C15) + fa4coa,Anteiso-C15:0 CoA Anteisopentadecanoyl-CoA => CoA + H+ + 1,2-dianteisopentadecanoyl-sn-glycerol 3-phosphate (12-methyl-tetradecanoyl, anteiso-C15) | cytosol | 2.3.1.51 | EQW00_RS05675 or HMPREF9973_RS08190 | -
anteisopentadecanoyl-phosphatidate cytidylyltransferase | CTP + H+ + 1,2-dianteisopentadecanoyl-sn-glycerol 3-phosphate (12-methyl-tetradecanoyl, anteiso-C15) => CDP-1,2-dianteisopentadecanoylglycerol (12-methyl-tetradecanoyl, anteiso-C15) + Diphosphate | cytosol | 2.7.7.41 | HMPREF9973_RS11450 or EQW00_RS07940 | -
anteisopentadecanoyl-CDPdiacylglycerolsn-glycerol-3-phosphate 3-phosphatidyltransferase | CDP-1,2-dianteisopentadecanoylglycerol (12-methyl-tetradecanoyl, anteiso-C15) + Glycerol 3-phosphate => CMP + H+ + Phosphatidylglycerophosphate (12-methyl-tetradecanoyl, anteiso-C15) | cytosol | 2.7.8.5 | pgsA or HMPREF9973_RS11550 | -
anteisoheptadecanoyl-glycerol-3-phosphate O-acyltransferase | fa12coa,Anteiso-C17:0 CoA Anteisoheptadecanoyl-CoA + Glycerol 3-phosphate => 1-anteisoheptadecanoyl-sn-glycerol 3-phosphate (14-methyl-hexadecanoyl, anteiso-C17) + CoA | cytosol | 2.3.1.15 | plsY or (HMPREF9973_RS11295 and HMPREF9973_RS11025) | -
anteisoheptadecanoyl-1-acylglycerol-3-phosphate O-acyltransferase | 1-anteisoheptadecanoyl-sn-glycerol 3-phosphate (14-methyl-hexadecanoyl, anteiso-C17) + fa12coa,Anteiso-C17:0 CoA Anteisoheptadecanoyl-CoA => CoA + 1,2-dianteisoheptadecanoyl-sn-glycerol 3-phosphate (14-methyl-hexadecanoyl, anteiso-C17) | cytosol | 2.3.1.51 | EQW00_RS05675 or HMPREF9973_RS08190 | -
anteisoheptadecanoyl-phosphatidate cytidylyltransferase | CTP + H+ + 1,2-dianteisoheptadecanoyl-sn-glycerol 3-phosphate (14-methyl-hexadecanoyl, anteiso-C17) => CDP-1,2-dianteisoheptadecanoylglycerol (14-methyl-hexadecanoyl, anteiso-C17) + Diphosphate | cytosol | 2.7.7.41 | HMPREF9973_RS11450 or EQW00_RS07940 | -
anteisoheptadecanoyl-CDPdiacylglycerolsn-glycerol-3-phosphate 3-phosphatidyltransferase | CDP-1,2-dianteisoheptadecanoylglycerol (14-methyl-hexadecanoyl, anteiso-C17) + Glycerol 3-phosphate => CMP + H+ + Phosphatidylglycerophosphate (14-methyl-hexadecanoyl, anteiso-C17) | cytosol | 2.7.8.5 | pgsA or HMPREF9973_RS11550 | -
anteisoheptadecanoyl-Phosphatidylglycerophosphate phosphohydrolase | H2O + Phosphatidylglycerophosphate (14-methyl-hexadecanoyl, anteiso-C17) => Phosphatidylglycerol (14-methyl-hexadecanoyl, anteiso-C17) + phosphate | cytosol | 3.1.3.27 | - | -
anteisoheptadecanoyl-CDPdiacylglycerol-serine O-phosphatidyltransferase | CDP-1,2-dianteisoheptadecanoylglycerol (14-methyl-hexadecanoyl, anteiso-C17) + L-serine => CMP + H+ + Phosphatidylserine (14-methyl-hexadecanoyl, anteiso-C17) | cytosol | 2.7.8.8 | - | -
anteisoheptadecanoyl-phosphatidylserine decarboxylase | H+ + Phosphatidylserine (14-methyl-hexadecanoyl, anteiso-C17) => CO2 + Phosphatidylethanolamine (14-methyl-hexadecanoyl, anteiso-C17) | cytosol | 4.1.1.65 | - | -
anteisoheptadecanoyl-phosphatidic acid phosphatase | H2O + 1,2-dianteisoheptadecanoyl-sn-glycerol 3-phosphate (14-methyl-hexadecanoyl, anteiso-C17) => 1,2-Dianteisoheptadecanoyl-sn-glycerol + phosphate | cytosol | 3.1.3.4 | - | -
anteisoheptadecanoyl-UDP-glucosyltransferase (monoglucosyl) | 1,2-Dianteisoheptadecanoyl-sn-glycerol + UDPglucose <=> H+ + Monoglucosyl-1,2 dianteisoheptadecanoylglycerol + UDP | cytosol | - | HMPREF9973_RS04005 | -
anteisoheptadecanoyl-UDP-glucosyltransferase (diglucosyl) | Monoglucosyl-1,2 dianteisoheptadecanoylglycerol + UDPglucose <=> Diglucosyl-1,2 dianteisoheptadecanoylglycerol + H+ + UDP | cytosol | - | HMPREF9973_RS04005 | -
anteisoheptadecanoyl-Diacylglycerol kinase | 1,2-Dianteisoheptadecanoyl-sn-glycerol + ATP => ADP + H+ + 1,2-dianteisoheptadecanoyl-sn-glycerol 3-phosphate (14-methyl-hexadecanoyl, anteiso-C17) | cytosol | 2.7.1.107 | HMPREF9973_RS09560 or EQW00_RS06400 or WP_001830377.1 | -
isotetradecanoyl-glycerol-3-phosphate O-acyltransferase | Glycerol 3-phosphate + H+ + fa1coa,Iso-C14:0 CoA Isotetradecanoyl-CoA => 1-isotetradecanoyl-sn-glycerol 3-phosphate (12-methyl-tridecanoyl, iso-C14) + CoA | cytosol | 2.3.1.15 | plsY or (HMPREF9973_RS11295 and HMPREF9973_RS11025) | -
isotetradecanoyl-1-acylglycerol-3-phosphate O-acyltransferase | 1-isotetradecanoyl-sn-glycerol 3-phosphate (12-methyl-tridecanoyl, iso-C14) + fa1coa,Iso-C14:0 CoA Isotetradecanoyl-CoA => CoA + H+ + 1,2-diisotetradecanoyl-sn-glycerol 3-phosphate (12-methyl-tridecanoyl, iso-C14) | cytosol | 2.3.1.51 | EQW00_RS05675 or HMPREF9973_RS08190 | -
isotetradecanoyl-phosphatidate cytidylyltransferase | CTP + H+ + 1,2-diisotetradecanoyl-sn-glycerol 3-phosphate (12-methyl-tridecanoyl, iso-C14) => CDP-1,2-diisotetradecanoylglycerol (12-methyl-tridecanoyl, iso-C14) + Diphosphate | cytosol | 2.7.7.41 | EQW00_RS07940 or HMPREF9973_RS11450 | -
isotetradecanoyl-CDPdiacylglycerolsn-glycerol-3-phosphate 3-phosphatidyltransferase | CDP-1,2-diisotetradecanoylglycerol (12-methyl-tridecanoyl, iso-C14) + Glycerol 3-phosphate => CMP + H+ + Phosphatidylglycerophosphate (12-methyltridecanoyl, iso-C14) | cytosol | 2.7.8.5 | HMPREF9973_RS11550 or pgsA | -
isopentadecanoyl-glycerol-3-phosphate O-acyltransferase | Glycerol 3-phosphate + H+ + fa3coa,Iso-C15:0 CoA Isopentadecanoyl-CoA => 1-isopentadecanoyl-sn-glycerol 3-phosphate (13-methyl-tetradecanoyl, iso-C15) + CoA | cytosol | 2.3.1.15 | plsY or (HMPREF9973_RS11025 and HMPREF9973_RS11295) | -
isopentadecanoyl-1-acylglycerol-3-phosphate O-acyltransferase | 1-isopentadecanoyl-sn-glycerol 3-phosphate (13-methyl-tetradecanoyl, iso-C15) + fa3coa,Iso-C15:0 CoA Isopentadecanoyl-CoA => CoA + H+ + 1,2-diisopentadecanoyl-sn-glycerol 3-phosphate (13-methyl-tetradecanoyl, iso-C15) | cytosol | 2.3.1.51 | HMPREF9973_RS08190 or EQW00_RS05675 | -
isopentadecanoyl-phosphatidate cytidylyltransferase | CTP + H+ + 1,2-diisopentadecanoyl-sn-glycerol 3-phosphate (13-methyl-tetradecanoyl, iso-C15) => CDP-1,2-diisopentadecanoylglycerol (13-methyl-tetradecanoyl, iso-C15) + Diphosphate | cytosol | 2.7.7.41 | HMPREF9973_RS11450 or EQW00_RS07940 | -
isopentadecanoyl-CDPdiacylglycerolsn-glycerol-3-phosphate 3-phosphatidyltransferase | CDP-1,2-diisopentadecanoylglycerol (13-methyl-tetradecanoyl, iso-C15) + Glycerol 3-phosphate => CMP + H+ + Phosphatidylglycerophosphate (13-methyltetradecanoyl, iso-C15) | cytosol | 2.7.8.5 | pgsA or HMPREF9973_RS11550 | -
isohexadecanoyl-glycerol-3-phosphate O-acyltransferase | Glycerol 3-phosphate + H+ + fa6coa,Iso-C16:0 CoA Isohexadecanoyl-CoA => 1-isohexadecanoyl-sn-glycerol 3-phosphate (14-methyl-pentadecanoyl, iso-C16) + CoA | cytosol | 2.3.1.15 | plsY or (HMPREF9973_RS11295 and HMPREF9973_RS11025) | -
isohexadecanoyl-1-acylglycerol-3-phosphate O-acyltransferase | 1-isohexadecanoyl-sn-glycerol 3-phosphate (14-methyl-pentadecanoyl, iso-C16) + fa6coa,Iso-C16:0 CoA Isohexadecanoyl-CoA => CoA + H+ + 1,2-diisohexadecanoyl-sn-glycerol 3-phosphate (14-methyl-pentadecanoyl, iso-C16) | cytosol | 2.3.1.51 | HMPREF9973_RS08190 or EQW00_RS05675 | -

Subsystem: Glycerophospholipid metabolism